One subsystem of 1496.6002.PATRIC.KEGGprot.bhi (csbl/cdifficile_diet_interactions), a genome-scale metabolic model of an organism or community that the file does not name: 15 reactions and 22 genes.
The model file names no subsystems; reactions are grouped by the subsystem or pathway that their identifiers have in BiGG, VMH, KEGG or MetaCyc, so a group may be only a fragment of its pathway.
Gene identifiers with a prefix, such as mana:MAMMFC1_04217, appear to be sequence matches in KEGG and can belong to other species.

1. Glycerophosphodiester phosphodiesterase (Glycerophosphoethanolamine), EC 3.1.4.2, 3.1.4.46
   Glycerophosphoethanolamine + H2O → Aminoethanol + H+ + Glycerol-3-phosphate  (cytosol)
   Genes: mana:MAMMFC1_04217 or bcf:bcf_13095 or cdf:CD630_16660 or cdf:CD630_14020

2. CDPdiacylglycerol:sn-glycerol-3-phosphate 3-phosphatidyltransferase, EC 2.7.8.5
   Glycerol-3-phosphate + CDP-diacylglycerol ⇌ CMP + Phosphatidylglycerophosphate + H+  (cytosol)
   Genes: hru:Halru_2656 or cdf:CD630_13270

3. Phosphatidylglycerophosphate phosphohydrolase, EC 3.1.3.27
   H2O + Phosphatidylglycerophosphate ⇌ Phosphatidylglycerol + Phosphate  (cytosol)
   Genes: pib:BBD41_25135

4. cardiolipin synthase, EC 2.7.8.-
   2 Phosphatidylglycerol ⇌ Cardiolipin + Glycerol  (cytosol)
   Genes: caba:SBC2_45820 or xph:XppCFBP6546_13635 or cdc:CD196_0205 or cdf:CD630_34040 or anr:Ana3638_18280

5. Cdp-Diacylglycerol:Phosphatidylglycerol 3-Phosphatidyltransferase, EC 2.7.8.-
   CDP-diacylglycerol + Phosphatidylglycerol ⇌ Cardiolipin + CMP + H+  (cytosol)
   Genes: cdc:CD196_0441

6. 1.1.1.8-RXN, EC 1.1.1.94
   NAD + Glycerol-3-phosphate ⇌ NADH + H+ + Glycerone-phosphate  (cytosol)
   Genes: pdc:CDIF630_02884

7. Glycerol-3-Phosphate Dehydrogenase (Nad(P)+)-(Nadp), EC 1.1.1.94
   NADP + Glycerol-3-phosphate ⇌ NADPH + H+ + Glycerone-phosphate  (cytosol)
   Genes: pdc:CDIF630_02884

8. CTP:sn-glycerol-3-phosphate cytidylyltransferase, EC 2.7.7.39
   CTP + Glycerol-3-phosphate ⇌ PPi + CDPglycerol  (cytosol)

9. Ethanolamine Ammonia-Lyase (Acetaldehyde-Forming), EC 4.3.1.7
   Aminoethanol → NH3 + Acetaldehyde  (cytosol)
   Genes: cdc:CD196_1787 or cdf:CD630_19140 or cdf:CD630_19130

10. Phosphatidylethanolamine phosphatidohydrolase, EC 3.1.4.4
   Phosphatidylethanolamine + H2O ⇌ H+ + Aminoethanol + 1,2-diacyl-sn-glycerol 3-phosphate  (cytosol)
   Genes: dex:HWD60_04795

11. CTP:phosphatidate cytidyltransferase, EC 2.7.7.41
   CTP + 1,2-diacyl-sn-glycerol 3-phosphate ⇌ PPi + CDP-diacylglycerol  (cytosol)
   Genes: cdf:CD630_21350

12. Phosphatidylcholine phosphatidohydrolase, EC 3.1.4.4
   Lecithin + H2O ⇌ H+ + Choline + 1,2-diacyl-sn-glycerol 3-phosphate  (cytosol)
   Genes: dex:HWD60_04795

13. Sn-Glycero-3-Phosphocholine Glycerophosphohydrolase, EC 3.1.4.2, 3.1.4.46
   Glycerophosphocholine + H2O → Choline + H+ + Glycerol-3-phosphate  (cytosol)
   Genes: mana:MAMMFC1_04217 or bcf:bcf_13095 or cdf:CD630_16660 or cdf:CD630_14020

14. Geranylgeranyl Diphosphate:Sn-3-O-(Geranylgeranyl)Glycerol 1-Phosphate Geranylgeranyltransferase, EC 2.5.1.42
   Geranylgeranyl diphosphate + sn-3-O-(Geranylgeranyl)glycerol 1-phosphate → 2,3-Bis-O-(geranylgeranyl)glycerol 1-phosphate + PPi + H+  (cytosol)
   Genes: sto:STK_14510

15. Phsophatidyl-L-serine carboxy-lyase, EC 4.1.1.65
   ps_BS + H+ ⇌ CO2 + Phosphatidylethanolamine  (cytosol)
   Genes: lbj:LBJ_1632 or lbl:LBL_1850

Subsystem: Glycerophospholipid metabolism